One subsystem of GCA_003697165.2 (dienerlab/2026_strain_course), a genome-scale metabolic model of an organism or community that the file does not name: 44 reactions and 7 genes.

reaction | equation | compartment | EC | gene rule | PMID
(3R)-3-Hydroxybutanoyl-[acyl-carrier-protein] hydro-lyase | (R)-3-Hydroxybutanoyl-[acyl-carrier protein] -> H2O + But-2-enoyl-[acyl-carrier protein] | cytosol | 4.2.1.59 | CP033092_2_2912 or CP033092_2_3589 | -
3-hydroxyacyl-[acyl-carrier-protein] dehydratase (n-C4:0) | (R)-3-Hydroxyacyl-[acyl-carrier protein] <-> H2O + But-2-enoyl-[acyl-carrier protein] | cytosol | 4.2.1.59 | CP033092_2_2912 or CP033092_2_3589 | -
(3R)-3-Hydroxybutanoyl-[acyl-carrier-protein] hydro-lyase | D-3-Hydroxyhexanoyl-[acp] <-> H2O + (2E)-Hexenoyl-[acp] | cytosol | 2.3.1.85, 2.3.1.86 | CP033092_2_2089 or CP033092_2_2184 or CP033092_2_2912 or CP033092_2_3589 or CP033092_2_3733 or CP033092_2_735 | -
(3R)-3-Hydroxypalmitoyl-[acyl-carrier-protein] hydro-lyase | R-3-hydroxypalmitoyl-acyl-carrierprotein- <-> H2O + (2E)-Hexadecenoyl-[acp] | cytosol | 2.3.1.85, 2.3.1.86 | CP033092_2_2089 or CP033092_2_2184 or CP033092_2_2912 or CP033092_2_3589 or CP033092_2_3733 or CP033092_2_735 | -
(3R)-3-Hydroxybutanoyl-[acyl-carrier-protein] hydro-lyase | (R)-3-Hydroxyoctanoyl-[acyl-carrier protein] -> H2O + (2E)-Octenoyl-[acp] | cytosol | 2.3.1.85, 2.3.1.86 | CP033092_2_2089 or CP033092_2_2184 or CP033092_2_2912 or CP033092_2_3589 or CP033092_2_3733 or CP033092_2_735 | -
(3R)-3-Hydroxypalmitoyl-[acyl-carrier-protein] hydro-lyase | HMA <-> H2O + (2E)-Tetradecenoyl-[acp] | cytosol | 2.3.1.85, 2.3.1.86 | CP033092_2_2089 or CP033092_2_2184 or CP033092_2_2912 or CP033092_2_3589 or CP033092_2_3733 or CP033092_2_735 | -
(3R)-3-Hydroxypalmitoyl-[acyl-carrier-protein]:NADP+ oxidoreductase | NADP + R-3-hydroxypalmitoyl-acyl-carrierprotein- <-> H+ + NADPH + 3-oxohexadecanoyl-acp | cytosol | 2.3.1.85, 2.3.1.86 | CP033092_2_2089 or CP033092_2_2184 or CP033092_2_2790 or CP033092_2_3733 or CP033092_2_735 | -
(3R)-3-Hydroxyhexanoyl-[acyl-carrier-protein]:NADP+ oxidoreductase | NADP + D-3-Hydroxyhexanoyl-[acp] <-> H+ + NADPH + 3-Oxohexanoyl-[acp] | cytosol | 2.3.1.85, 2.3.1.86 | CP033092_2_2089 or CP033092_2_2184 or CP033092_2_2790 or CP033092_2_3733 or CP033092_2_735 | -
(3R)-3-Hydroxydecanoyl-[acyl-carrier-protein]:NADP+ oxidoreductase | H+ + NADPH + 3-oxodecanoyl-acp -> NADP + (R)-3-Hydroxydecanoyl-[acyl-carrier protein] | cytosol | 2.3.1.85, 2.3.1.86 | CP033092_2_2089 or CP033092_2_2184 or CP033092_2_2790 or CP033092_2_3733 or CP033092_2_735 | -
(3R)-3-Hydroxybutanoyl-[acyl-carrier-protein] hydro-lyase | (R)-3-Hydroxydecanoyl-[acyl-carrier protein] <-> H2O + (2E)-Decenoyl-[acp] | cytosol | 2.3.1.85, 2.3.1.86 | CP033092_2_2089 or CP033092_2_2184 or CP033092_2_2912 or CP033092_2_3589 or CP033092_2_3733 or CP033092_2_735 | -
(3R)-3-Hydroxybutanoyl-[acyl-carrier protein]:NADP+ oxidoreductase | NADP + (R)-3-Hydroxybutanoyl-[acyl-carrier protein] <-> H+ + NADPH + Acetoacetyl-ACP | cytosol | 2.3.1.85, 2.3.1.86 | CP033092_2_2089 or CP033092_2_2184 or CP033092_2_2790 or CP033092_2_3733 or CP033092_2_735 | -
(3R)-3-Hydroxydodecanoyl-[acyl-carrier-protein]:NADP+ oxidoreductase | NADP + D-3-Hydroxydodecanoyl-[acp] <-> H+ + NADPH + 3-oxododecanoyl-acp | cytosol | 2.3.1.85, 2.3.1.86 | CP033092_2_2089 or CP033092_2_2184 or CP033092_2_2790 or CP033092_2_3733 or CP033092_2_735 | -
(3R)-3-Hydroxyoctanoyl-[acyl-carrier-protein]:NADP+ oxidoreductase | NADP + (R)-3-Hydroxyoctanoyl-[acyl-carrier protein] <-> H+ + NADPH + 3-oxooctanoyl-acp | cytosol | 2.3.1.85, 2.3.1.86 | CP033092_2_2089 or CP033092_2_2184 or CP033092_2_2790 or CP033092_2_3733 or CP033092_2_735 | -
(3R)-3-Hydroxytetradecanoyl-[acyl-carrier-protein]:NADP+ oxidoreductase | NADP + HMA <-> H+ + NADPH + 3-oxotetradecanoyl-acp | cytosol | 2.3.1.85, 2.3.1.86 | CP033092_2_2089 or CP033092_2_2184 or CP033092_2_2790 or CP033092_2_3733 or CP033092_2_735 | -
4-methyl-3-oxo-hexanoyl-ACP:NADP+ oxidoreductase | H+ + NADPH + 4-methyl-3-oxo-hexanoyl-ACP <-> NADP + 4-methyl-3-hydroxy-hexanoyl-ACP | cytosol | 1.1.1.100 | CP033092_2_2790 | -
6-methyl-3-oxo-octanoyl-ACP:NADP+ oxidoreductase | H+ + NADPH + 6-methyl-3-oxo-octanoyl-ACP <-> NADP + 6-methyl-3-hydroxy-octanoyl-ACP | cytosol | 1.1.1.100 | CP033092_2_2790 | -
8-methyl-3-oxo-decanoyl-ACP:NADP+ oxidoreductase | H+ + NADPH + 8-methyl-3-oxo-decanoyl-ACP <-> NADP + 8-methyl-3-hydroxy-decanoyl-ACP | cytosol | 1.1.1.100 | CP033092_2_2790 | -
10-methyl-3-oxo-dodecanoyl-ACP:NADP+ oxidoreductase | H+ + NADPH + 10-methyl-3-oxo-dodecanoyl-ACP <-> NADP + 10-methyl-3-hydroxy-dodecanoyl-ACP | cytosol | 1.1.1.100 | CP033092_2_2790 | -
12-methyl-3-oxo-tetra-decanoyl-ACP:NADP+ oxidoreductase | H+ + NADPH + 12-methyl-3-oxo-tetra-decanoyl-ACP <-> NADP + 12-methyl-3-hydroxy-tetra-decanoyl-ACP | cytosol | 1.1.1.100 | CP033092_2_2790 | -
14-methyl-3-oxo-hexa-decanoyl-ACP:NADP+ oxidoreductase | H+ + NADPH + 14-methyl-3-oxo-hexa-decanoyl-ACP <-> NADP + 14-methyl-3-hydroxy-hexa-decanoyl-ACP | cytosol | 1.1.1.100 | CP033092_2_2790 | -
5-methyl-3-oxo-hexanoyl-ACP:NADP+ oxidoreductase | H+ + NADPH + 5-methyl-3-oxo-hexanoyl-ACP <-> NADP + 5-methyl-3-hydroxy-hexanoyl-ACP | cytosol | 1.1.1.100 | CP033092_2_2790 | -
7-methyl-3-oxo-octanoyl-ACP:NADP+ oxidoreductase | H+ + NADPH + 7-methyl-3-oxo-octanoyl-ACP <-> NADP + 7-methyl-3-hydroxy-octanoyl-ACP | cytosol | 1.1.1.100 | CP033092_2_2790 | -
9-methyl-3-oxo-decanoyl-ACP:NADP+ oxidoreductase | H+ + NADPH + 9-methyl-3-oxo-decanoyl-ACP <-> NADP + 9-methyl-3-hydroxy-decanoyl-ACP | cytosol | 1.1.1.100 | CP033092_2_2790 | -
11-methyl-3-oxo-dodecanoyl-ACP:NADP+ oxidoreductase | H+ + NADPH + 11-methyl-3-oxo-dodecanoyl-ACP <-> NADP + 11-methyl-3-hydroxy-dodecanoyl-ACP | cytosol | 1.1.1.100 | CP033092_2_2790 | -
13-methyl-3-oxo-tetra-decanoyl-ACP:NADP+ oxidoreductase | H+ + NADPH + 13-methyl-3-oxo-tetra-decanoyl-ACP <-> NADP + 13-methyl-3-hydroxy-tetra-decanoyl-ACP | cytosol | 1.1.1.100 | CP033092_2_2790 | -
15-methyl-3-oxo-hexa-decanoyl-ACP:NADP+ oxidoreductase | H+ + NADPH + 15-methyl-3-oxo-hexa-decanoyl-ACP <-> NADP + 15-methyl-3-hydroxy-hexa-decanoyl-ACP | cytosol | 1.1.1.100 | CP033092_2_2790 | -
4-methyl-3-oxo-pentanoyl-ACP:NADP+ oxidoreductase | H+ + NADPH + 4-methyl-3-oxo-pentanoyl-ACP <-> NADP + 4-methyl-3-hydroxy-pentanoyl-ACP | cytosol | 1.1.1.100 | CP033092_2_2790 | -
6-methyl-3-oxo-heptanoyl-ACP:NADP+ oxidoreductase | H+ + NADPH + 6-methyl-3-oxo-heptanoyl-ACP <-> NADP + 6-methyl-3-hydroxy-heptanoyl-ACP | cytosol | 1.1.1.100 | CP033092_2_2790 | -
8-methyl-3-oxo-nonanoyl-ACP:NADP+ oxidoreductase | H+ + NADPH + 8-methyl-3-oxo-nonanoyl-ACP <-> NADP + 8-methyl-3-hydroxy-nonanoyl-ACP | cytosol | 1.1.1.100 | CP033092_2_2790 | -
10-methyl-3-oxo-undecanoyl-ACP:NADP+ oxidoreductase | H+ + NADPH + 10-methyl-3-oxo-undecanoyl-ACP <-> NADP + 10-methyl-3-hydroxy-undecanoyl-ACP | cytosol | 1.1.1.100 | CP033092_2_2790 | -
12-methyl-3-oxo-tridecanoyl-ACP:NADP+ oxidoreductase | H+ + NADPH + 12-methyl-3-oxo-tridecanoyl-ACP <-> NADP + 12-methyl-3-hydroxy-tridecanoyl-ACP | cytosol | 1.1.1.100 | CP033092_2_2790 | -
14-methyl-3-oxo-pentadecanoyl-ACP:NADP+ oxidoreductase | H+ + NADPH + 14-methyl-3-oxo-pentadecanoyl-ACP <-> NADP + 14-methyl-3-hydroxy-pentadecanoyl-ACP | cytosol | 1.1.1.100 | CP033092_2_2790 | -
3-Hydroxyoctodecanoyl-ACP:NADP+ oxidoreductase | H+ + NADPH + 3-Oxooctodecanoyl-ACP <-> NADP + 3-Hydroxyoctodecanoyl-ACP | cytosol | 1.1.1.100 | CP033092_2_2790 | -
(3R)-3-Hydroxypalmitoyl-[acyl-carrier protein] hydro-lyase | R-3-hydroxypalmitoyl-acyl-carrierprotein- <-> H2O + 2-Hexadecenoyl-[acyl-carrier protein] | cytosol | 4.2.1.59 | CP033092_2_2912 or CP033092_2_3589 | -
3-oxoacyl-[acyl-carrier-protein] reductase (n-C12:1) | H+ + NADPH + 3-oxo-cis-dodec-5-enoyl-[acyl-carrier protein] <-> NADP + (R)-3-hydroxy-cis-dodec-5-enoyl-[acyl-carrier protein] | cytosol | 1.1.1.100 | CP033092_2_2790 | -
3-hydroxyacyl-[acyl-carrier-protein] dehydratase (n-C12:1) | (R)-3-hydroxy-cis-dodec-5-enoyl-[acyl-carrier protein] -> H2O + trans-3-cis-5-dodecenoyl-[acyl-carrier protein] | cytosol | 4.2.1.59 | CP033092_2_2912 or CP033092_2_3589 | -
3-oxoacyl-[acyl-carrier-protein] reductase (n-C14:1) | H+ + NADPH + 3-oxo-cis-myristol-7-eoyl-[acyl-carrier protein] <-> NADP + (R)-3-hydroxy-cis-myristol-7-eoyl-[acyl-carrier protein] | cytosol | 1.1.1.100 | CP033092_2_2790 | -
3-hydroxyacyl-[acyl-carrier-protein] dehydratase (n-C14:1) | (R)-3-hydroxy-cis-myristol-7-eoyl-[acyl-carrier protein] -> H2O + trans-3-cis-7-myristoleoyl-[acyl-carrier protein] | cytosol | 4.2.1.59 | CP033092_2_2912 or CP033092_2_3589 | -
3-oxoacyl-[acyl-carrier-protein] reductase (n-C16:1) | H+ + NADPH + 3-oxo-cis-palm-9-eoyl-[acyl-carrier protein] <-> NADP + (R)-3-hydroxy-cis-palm-9-eoyl-[acyl-carrier protein] | cytosol | 1.1.1.100 | CP033092_2_2790 | -
3-hydroxyacyl-[acyl-carrier-protein] dehydratase (n-C16:1) | (R)-3-hydroxy-cis-palm-9-eoyl-[acyl-carrier protein] -> H2O + trans-3-cis-9-palmitoleoyl-[acyl-carrier protein] | cytosol | 4.2.1.59 | CP033092_2_2912 or CP033092_2_3589 | -
3-oxoacyl-[acyl-carrier-protein] reductase (n-C18:0) | H+ + NADPH + 3-Oxooctadecanoyl-[acyl-carrier protein] <-> NADP + R-3-Hydroxyoctadecanoyl-acyl-carrierprotein- | cytosol | 1.1.1.100 | CP033092_2_2790 | -
3-hydroxyacyl-[acyl-carrier-protein] dehydratase (n-C18:0) | R-3-Hydroxyoctadecanoyl-acyl-carrierprotein- -> H2O + trans-octadec-2-enoyl-[acyl-carrier protein] | cytosol | 4.2.1.59 | CP033092_2_2912 or CP033092_2_3589 | -
3-oxoacyl-[acyl-carrier-protein] reductase (n-C18:1) | H+ + NADPH + 3-oxo-cis-vacc-11-enoyl-[acyl-carrier protein] <-> NADP + (R)-3-hydroxy-cis-vacc-11-enoyl-[acyl-carrier protein] | cytosol | 1.1.1.100 | CP033092_2_2790 | -
3-hydroxyacyl-[acyl-carrier-protein] dehydratase (n-C18:1) | (R)-3-hydroxy-cis-vacc-11-enoyl-[acyl-carrier protein] -> H2O + trans-3-cis-11-vacceoyl-[acyl-carrier protein] | cytosol | 4.2.1.59 | CP033092_2_2912 or CP033092_2_3589 | -

Genes: CP033092_2_2912, CP033092_2_3589, CP033092_2_2089, CP033092_2_2184, CP033092_2_3733, CP033092_2_735, CP033092_2_2790

Subsystem: PWY-8427